Glycerophospholipid metabolism in Bacillus amyloliquefaciens DSM7 (part 1 of 2)
Subsystem of AGORA 1.03 Bacillus amyloliquefaciens DSM7, a genome-scale metabolic model of Bacillus amyloliquefaciens DSM7. It holds 179 reactions and 36 genes.

- 14-methyl-hexa-decanoyl-ACP + CoA ⇌ acyl carrier protein + fa12coa,Anteiso-C17:0 CoA Anteisoheptadecanoyl-CoA in the cytosol. 14-methyl-hexa-decanoyl-ACP[acyl-carrier-protein] transferase, encoded by g.2986.peg.1178 or g.2986.peg.1983 or g.2986.peg.219 or g.2986.peg.1980 or g.2986.peg.1327 or g.2986.peg.1631.
- 2-methylbutanoyl-CoA(4-) + acyl carrier protein ⇌ 2-methylbutanoyl-ACP,2-methylbutyryl-ACP + CoA in the cytosol. 2-methylbutanoyl-CoA[acyl-carrier-protein] transferase, encoded by g.2986.peg.1983 or g.2986.peg.1980 or g.2986.peg.1631 or g.2986.peg.219 or g.2986.peg.1327 or g.2986.peg.1178.
- 12-methyl-tetra-decanoyl-ACP + CoA ⇌ acyl carrier protein + fa4coa,Anteiso-C15:0 CoA Anteisopentadecanoyl-CoA in the cytosol. 12-methyl-tetra-decanoyl-ACP[acyl-carrier-protein] transferase, encoded by g.2986.peg.1178 or g.2986.peg.1983 or g.2986.peg.1980 or g.2986.peg.1327 or g.2986.peg.219 or g.2986.peg.1631.
- acyl carrier protein + isobutyryl-CoA(4-) ⇌ 2-methylpropionyl-ACP,isobutyryl-ACP + CoA in the cytosol. 2-methylpropionyl-CoA[acyl-carrier-protein] transferase, encoded by g.2986.peg.219 or g.2986.peg.1983 or g.2986.peg.1980 or g.2986.peg.1631 or g.2986.peg.1327 or g.2986.peg.1178.
- 14-methyl-pentadecanoyl-ACP + CoA ⇌ acyl carrier protein + fa6coa,Iso-C16:0 CoA Isohexadecanoyl-CoA in the cytosol. 14-methyl-pentadecanoyl-ACP[acyl-carrier-protein] transferase, encoded by g.2986.peg.1178 or g.2986.peg.1980 or g.2986.peg.1983 or g.2986.peg.1327 or g.2986.peg.219 or g.2986.peg.1631.
- 15-methyl-hexa-decanoyl-ACP + CoA ⇌ acyl carrier protein + fa11coa, Iso-C17:0 CoA Isoheptadecanoyl-CoA in the cytosol. 15-methyl-hexa-decanoyl-ACP[acyl-carrier-protein] transferase, encoded by g.2986.peg.1983 or g.2986.peg.1980 or g.2986.peg.219 or g.2986.peg.1327 or g.2986.peg.1631 or g.2986.peg.1178.
- 13-methyl-tetra-decanoyl-ACP + CoA ⇌ acyl carrier protein + fa3coa,Iso-C15:0 CoA Isopentadecanoyl-CoA in the cytosol. 13-methyl-tetra-decanoyl-ACP[acyl-carrier-protein] transferase, encoded by g.2986.peg.1178 or g.2986.peg.1983 or g.2986.peg.1327 or g.2986.peg.1980 or g.2986.peg.219 or g.2986.peg.1631.
- 12-methyl-tridecanoyl-ACP + CoA ⇌ acyl carrier protein + fa1coa,Iso-C14:0 CoA Isotetradecanoyl-CoA in the cytosol. 12-methyl-tridecanoyl-ACP[acyl-carrier-protein] transferase, encoded by g.2986.peg.1178 or g.2986.peg.1983 or g.2986.peg.1980 or g.2986.peg.219 or g.2986.peg.1631 or g.2986.peg.1327.
- acyl carrier protein + Isovaleryl-CoA ⇌ 3-methylbutanoyl-ACP,isovaleryl-ACP + CoA in the cytosol. 3-methylbutanoyl-CoA[acyl-carrier-protein] transferase, encoded by g.2986.peg.1178 or g.2986.peg.1983 or g.2986.peg.1980 or g.2986.peg.1327 or g.2986.peg.219 or g.2986.peg.1631.
- CoA + Palmitoyl-ACP (n-C16:0ACP) ⇌ acyl carrier protein + Palmitoyl-CoA (n-C16:0CoA) in the cytosol. hexadecanoyl-ACP[acyl-carrier-protein] transferase, encoded by g.2986.peg.1178 or g.2986.peg.219 or g.2986.peg.1983 or g.2986.peg.1980 or g.2986.peg.1327 or g.2986.peg.1631.
- CoA + Octadecanoyl-ACP (n-C18:0ACP) ⇌ acyl carrier protein + Stearoyl-CoA (n-C18:0CoA) in the cytosol. stearyl-ACP[acyl-carrier-protein] transferase, encoded by g.2986.peg.1983 or g.2986.peg.1980 or g.2986.peg.1631 or g.2986.peg.219 or g.2986.peg.1327 or g.2986.peg.1178.
- CoA + Myristoyl-ACP (n-C14:0ACP) ⇌ acyl carrier protein + Tetradecanoyl-CoA (n-C14:0CoA) in the cytosol. tetradecanoyl-ACP[acyl-carrier-protein] transferase, encoded by g.2986.peg.1178 or g.2986.peg.219 or g.2986.peg.1983 or g.2986.peg.1980 or g.2986.peg.1327 or g.2986.peg.1631.
- 1-tetradecanoyl-sn-glycerol 3-phosphate + Tetradecanoyl-CoA (n-C14:0CoA) → CoA + 1,2-ditetradecanoyl-sn-glycerol 3-phosphate in the cytosol. myristoyl-1-acylglycerol-3-phosphate O-acyltransferase, encoded by g.2986.peg.519.
- CTP + H+ + 1,2-ditetradecanoyl-sn-glycerol 3-phosphate → CDP-1,2-ditetradecanoylglycerol + Diphosphate in the cytosol. CDP-diacylglycerol synthetase (n-C14:0) (EC 2.7.7.41), encoded by g.2986.peg.372.
- CDP-1,2-ditetradecanoylglycerol + Glycerol 3-phosphate → CMP + H+ + Phosphatidylglycerophosphate (ditetradecanoyl, n-C14:0) in the cytosol. Phosphatidylglycerol synthase (n-C14:0), encoded by g.2986.peg.380.
- H2O + Phosphatidylglycerophosphate (ditetradecanoyl, n-C14:0) → Phosphatidylglycerol (ditetradecanoyl, n-C14:0) + phosphate in the cytosol. phosphatidylglycerol phosphate phosphatase (n-C14:0), encoded by g.2986.peg.2723.
- 2 Phosphatidylglycerol (ditetradecanoyl, n-C14:0) ⇌ cardiolipin (tetratetradecanoyl, n-C14:0) + Glycerol in the cytosol. myristoyl-cardiolipin synthase, encoded by g.2986.peg.3817 or g.2986.peg.1717 or g.2986.peg.3991 or g.2986.peg.3416 or g.2986.peg.1545 or g.2986.peg.3546.
- 2 Phosphatidylglycerol (dihexadecanoyl, n-C16:0) ⇌ cardiolipin (tetrahexadecanoyl, n-C16:0) + Glycerol in the cytosol. palmitoyl-cardiolipin synthase, encoded by g.2986.peg.3817 or g.2986.peg.1717 or g.2986.peg.1545 or g.2986.peg.3546 or g.2986.peg.3991 or g.2986.peg.3416.
- 2 Phosphatidylglycerol (dioctadecanoyl, n-C18:0) ⇌ cardiolipin (tetraoctadecanoyl, n-C18:0) + Glycerol in the cytosol. stearoyl-cardiolipin synthase, encoded by g.2986.peg.3991 or g.2986.peg.3416 or g.2986.peg.1545 or g.2986.peg.3546 or g.2986.peg.3817 or g.2986.peg.1717.
- 2 Phosphatidylglycerol (12-methyl-tetradecanoyl, anteiso-C15) ⇌ cardiolipin (12-methyl-tetradecanoyl, anteiso-C15) + Glycerol in the cytosol. anteisopentadecanoyl-cardiolipin synthase, encoded by g.2986.peg.3817 or g.2986.peg.1717 or g.2986.peg.3991 or g.2986.peg.3416 or g.2986.peg.1545 or g.2986.peg.3546.
- 2 Phosphatidylglycerol (14-methyl-hexadecanoyl, anteiso-C17) ⇌ cardiolipin (14-methyl-hexadecanoyl, anteiso-C17) + Glycerol in the cytosol. anteisoheptadecanoyl-cardiolipin synthase, encoded by g.2986.peg.1545 or g.2986.peg.3546 or g.2986.peg.3991 or g.2986.peg.3416 or g.2986.peg.3817 or g.2986.peg.1717.
- 2 Phosphatidylglycerol (12-methyltridecanoyl, iso-C14) ⇌ cardiolipin (12-methyl-tridecanoyl, iso-C14) + Glycerol in the cytosol. isotetradecanoyl-cardiolipin synthase, encoded by g.2986.peg.1717 or g.2986.peg.3817 or g.2986.peg.3416 or g.2986.peg.3991 or g.2986.peg.3546 or g.2986.peg.1545.
- 2 Phosphatidylglycerol (13-methyltetradecanoyl, iso-C15) ⇌ cardiolipin (13-methyl-tetradecanoyl, iso-C15) + Glycerol in the cytosol. isopentadecanoyl-cardiolipin synthase, encoded by g.2986.peg.3546 or g.2986.peg.1545 or g.2986.peg.3416 or g.2986.peg.3991 or g.2986.peg.1717 or g.2986.peg.3817.
- 2 Phosphatidylglycerol (14-methylpentadecanoyl, iso-C16) ⇌ cardiolipin (14-methyl-pentadecanoyl, iso-C16) + Glycerol in the cytosol. isohexadecanoyl-cardiolipin synthase, encoded by g.2986.peg.1717 or g.2986.peg.3817 or g.2986.peg.3546 or g.2986.peg.1545 or g.2986.peg.3416 or g.2986.peg.3991.
- 2 Phosphatidylglycerol (15-methyl-hexadecanoyl, iso-C17) ⇌ cardiolipin (15-methyl-hexadecanoyl, iso-C17) + Glycerol in the cytosol. isoheptadecanoyl-cardiolipin synthase, encoded by g.2986.peg.1717 or g.2986.peg.3817 or g.2986.peg.3416 or g.2986.peg.3991 or g.2986.peg.3546 or g.2986.peg.1545.
- Glycerol + NAD+ → glycerone + H+ + NADH in the cytosol. Glycerol dehydrogenase (EC 1.1.1.6), encoded by ((g.2986.peg.1967 or g.2986.peg.3846)) or ((g.2986.peg.3846 or g.2986.peg.1967)).
- ATP + Glycerol → ADP + Glycerol 3-phosphate + H+ in the cytosol. Glycerol Kinase (EC 2.7.1.30), encoded by g.2986.peg.110.
- Dodecanoyl-ACP (n-C12:0ACP) + Glycerol 3-phosphate → 1-acyl-sn-glycerol 3-phosphate(2-) + acyl carrier protein in the cytosol. glycerol-3-phosphate acyltransferase (C12:0) (EC 2.3.1.15), encoded by (g.2986.peg.1653) and (g.2986.peg.411 or g.2986.peg.21).
- 1-acyl-sn-glycerol 3-phosphate(2-) + Dodecanoyl-ACP (n-C12:0ACP) → acyl carrier protein + 1,2-didodecanoyl-sn-glycerol 3-phosphate in the cytosol. 1-tetradecanoyl-sn-glycerol 3-phosphate O-acyltransferase (n-C12:0) (EC 2.3.1.51), encoded by g.2986.peg.519.
- CTP + H+ + 1,2-didodecanoyl-sn-glycerol 3-phosphate → CDP-1,2-didodecanoylglycerol + Diphosphate in the cytosol. CDP-diacylglycerol synthetase (n-C12:0) (EC 2.7.7.41), encoded by g.2986.peg.372.
- CDP-1,2-didodecanoylglycerol + Glycerol 3-phosphate → CMP + H+ + Phosphatidylglycerophosphate (didodecanoyl, n-C12:0) in the cytosol. Phosphatidylglycerol synthase (n-C12:0) (EC 2.7.8.5), encoded by g.2986.peg.380.
- H2O + Phosphatidylglycerophosphate (didodecanoyl, n-C12:0) → Phosphatidylglycerol (didodecanoyl, n-C12:0) + phosphate in the cytosol. phosphatidylglycerol phosphate phosphatase (n-C14:0) (EC 3.1.3.27), encoded by g.2986.peg.2723.
- CDP-1,2-didodecanoylglycerol + L-serine → CMP + H+ + phosphatidylserine (didodecanoyl, n-C12:0) in the cytosol. Phosphatidylserine syntase (n-C12:0) (EC 2.7.8.8), encoded by g.2986.peg.1741.
- H+ + phosphatidylserine (didodecanoyl, n-C12:0) → CO2 + phosphatidylethanolamine (didodecanoyl, n-C12:0) in the cytosol. Phosphatidylserine decarboxylase (n-C12:0) (EC 4.1.1.65), encoded by g.2986.peg.1200.
- 1-acyl-sn-glycerol 3-phosphate(2-) + H2O → laurate + Glycerol 3-phosphate + H+ in the cytosol. Lysophospholipase L1 (2-acylglycerophosphotidate, n-C12:0), encoded by g.2986.peg.2992.
- Glycerol 3-phosphate + Myristoyl-ACP (n-C14:0ACP) → 1-tetradecanoyl-sn-glycerol 3-phosphate + acyl carrier protein in the cytosol. glycerol-3-phosphate acyltransferase (C14:0) (EC 2.3.1.15), encoded by (g.2986.peg.21 or g.2986.peg.411) and (g.2986.peg.1653).
- 1-tetradecanoyl-sn-glycerol 3-phosphate + Myristoyl-ACP (n-C14:0ACP) → acyl carrier protein + 1,2-ditetradecanoyl-sn-glycerol 3-phosphate in the cytosol. 1-tetradecanoyl-sn-glycerol 3-phosphate O-acyltransferase (n-C14:0) (EC 2.3.1.51), encoded by g.2986.peg.519.
- 1-tetradecanoyl-sn-glycerol 3-phosphate + H2O → Glycerol 3-phosphate + H+ + tetradecanoate (n-C14:0) in the cytosol. Lysophospholipase L1 (2-acylglycerophosphotidate, n-C14:0), encoded by g.2986.peg.2992.
- Glycerol 3-phosphate + cis-tetradec-7-enoyl-[acyl-carrier protein] (n-C14:1) → 1-tetradec-7-enoyl-sn-glycerol 3-phosphate + acyl carrier protein in the cytosol. glycerol-3-phosphate acyltransferase (C14:1) (EC 2.3.1.15), encoded by (g.2986.peg.21 or g.2986.peg.411) and (g.2986.peg.1653).
- 1-tetradec-7-enoyl-sn-glycerol 3-phosphate + cis-tetradec-7-enoyl-[acyl-carrier protein] (n-C14:1) → acyl carrier protein + 1,2-ditetradec-7-enoyl-sn-glycerol 3-phosphate in the cytosol. 1-tetradec-7-enoyl-sn-glycerol 3-phosphate O-acyltransferase (n-C14:1) (EC 2.3.1.51), encoded by g.2986.peg.519.
- CTP + H+ + 1,2-ditetradec-7-enoyl-sn-glycerol 3-phosphate → CDP-1,2-ditetradec-7-enoylglycerol + Diphosphate in the cytosol. CDP-diacylglycerol synthetase (n-C14:1) (EC 2.7.7.41), encoded by g.2986.peg.372.
- CDP-1,2-ditetradec-7-enoylglycerol + Glycerol 3-phosphate → CMP + H+ + Phosphatidylglycerophosphate (ditetradec-7-enoyl, n-C14:1) in the cytosol. Phosphatidylglycerol synthase (n-C14:1), encoded by g.2986.peg.380.
- H2O + Phosphatidylglycerophosphate (ditetradec-7-enoyl, n-C14:1) → Phosphatidylglycerol (ditetradec-7-enoyl, n-C14:1) + phosphate in the cytosol. phosphatidylglycerol phosphate phosphatase (n-C14:1), encoded by g.2986.peg.2723.
- CDP-1,2-ditetradec-7-enoylglycerol + L-serine → CMP + H+ + phosphatidylserine (ditetradec-7-enoyl, n-C14:1) in the cytosol. Phosphatidylserine syntase (n-C14:1), encoded by g.2986.peg.1741.
- H+ + phosphatidylserine (ditetradec-7-enoyl, n-C14:1) → CO2 + phosphatidylethanolamine (ditetradec-7-enoyl, n-C14:1) in the cytosol. Phosphatidylserine decarboxylase (n-C14:1), encoded by g.2986.peg.1200.
- 1-tetradec-7-enoyl-sn-glycerol 3-phosphate + H2O → Glycerol 3-phosphate + H+ + tetradecenoate (n-C14:1) in the cytosol. Lysophospholipase L1 (2-acylglycerophosphotidate, n-C14:1), encoded by g.2986.peg.2992.
- Glycerol 3-phosphate + Palmitoyl-ACP (n-C16:0ACP) → 1-hexadecanoyl-sn-glycerol 3-phosphate + acyl carrier protein in the cytosol. glycerol-3-phosphate acyltransferase (C16:0) (EC 2.3.1.15), encoded by (g.2986.peg.1653) and (g.2986.peg.21 or g.2986.peg.411).
- 1-hexadecanoyl-sn-glycerol 3-phosphate + Palmitoyl-CoA (n-C16:0CoA) → CoA + 1,2-dihexadecanoyl-sn-glycerol 3-phosphate in the cytosol. palmitoyl-1-acylglycerol-3-phosphate O-acyltransferase, encoded by g.2986.peg.519.
- CTP + H+ + 1,2-dihexadecanoyl-sn-glycerol 3-phosphate → CDP-1,2-dihexadecanoylglycerol + Diphosphate in the cytosol. CDP-diacylglycerol synthetase (n-C16:0) (EC 2.7.7.41), encoded by g.2986.peg.372.
- CDP-1,2-dihexadecanoylglycerol + Glycerol 3-phosphate → CMP + H+ + Phosphatidylglycerophosphate (dihexadecanoyl, n-C16:0) in the cytosol. Phosphatidylglycerol synthase (n-C16:0) (EC 2.7.8.5), encoded by g.2986.peg.380.
- H2O + Phosphatidylglycerophosphate (dihexadecanoyl, n-C16:0) → Phosphatidylglycerol (dihexadecanoyl, n-C16:0) + phosphate in the cytosol. phosphatidylglycerol phosphate phosphatase (n-C16:0) (EC 3.1.3.27), encoded by g.2986.peg.2723.
- CDP-1,2-dihexadecanoylglycerol + L-serine → CMP + H+ + phosphatidylserine (dihexadecanoyl, n-C16:0) in the cytosol. Phosphatidylserine syntase (n-C16:0) (EC 2.7.8.8), encoded by g.2986.peg.1741.
- H+ + phosphatidylserine (dihexadecanoyl, n-C16:0) → CO2 + phosphatidylethanolamine (dihexadecanoyl, n-C16:0) in the cytosol. Phosphatidylserine decarboxylase (n-C16:0) (EC 4.1.1.65), encoded by g.2986.peg.1200.
- 1-hexadecanoyl-sn-glycerol 3-phosphate + Palmitoyl-ACP (n-C16:0ACP) → acyl carrier protein + 1,2-dihexadecanoyl-sn-glycerol 3-phosphate in the cytosol. 1-hexadecanoyl-sn-glycerol 3-phosphate O-acyltransferase (n-C16:0) (EC 2.3.1.51), encoded by g.2986.peg.519.
- 1-hexadecanoyl-sn-glycerol 3-phosphate + H2O → Glycerol 3-phosphate + H+ + Hexadecanoate (n-C16:0) in the cytosol. Lysophospholipase L1 (2-acylglycerophosphotidate, n-C16:0), encoded by g.2986.peg.2992.
- Glycerol 3-phosphate + cis-hexadec-9-enoyl-[acyl-carrier protein] (n-C16:1) → 1-hexadec-9-enoyl-sn-glycerol 3-phosphate + acyl carrier protein in the cytosol. glycerol-3-phosphate acyltransferase (C16:1) (EC 2.3.1.15), encoded by (g.2986.peg.1653) and (g.2986.peg.411 or g.2986.peg.21).
- 1-hexadec-9-enoyl-sn-glycerol 3-phosphate + cis-hexadec-9-enoyl-[acyl-carrier protein] (n-C16:1) → acyl carrier protein + 1,2-dihexadec-9-enoyl-sn-glycerol 3-phosphate in the cytosol. 1-hexadec-7-enoyl-sn-glycerol 3-phosphate O-acyltransferase (n-C16:1) (EC 2.3.1.51), encoded by g.2986.peg.519.
- CTP + H+ + 1,2-dihexadec-9-enoyl-sn-glycerol 3-phosphate → CDP-1,2-dihexadec-9-enoylglycerol + Diphosphate in the cytosol. CDP-diacylglycerol synthetase (n-C16:1) (EC 2.7.7.41), encoded by g.2986.peg.372.
- CDP-1,2-dihexadec-9-enoylglycerol + Glycerol 3-phosphate → CMP + H+ + Phosphatidylglycerophosphate (dihexadec-9-enoyl, n-C16:1) in the cytosol. Phosphatidylglycerol synthase (n-C16:1) (EC 2.7.8.5), encoded by g.2986.peg.380.
- H2O + Phosphatidylglycerophosphate (dihexadec-9-enoyl, n-C16:1) → Phosphatidylglycerol (dihexadec-9-enoyl, n-C16:1) + phosphate in the cytosol. phosphatidylglycerol phosphate phosphatase (n-C16:1) (EC 3.1.3.27), encoded by g.2986.peg.2723.
- CDP-1,2-dihexadec-9-enoylglycerol + L-serine → CMP + H+ + phosphatidylserine (dihexadec-9-enoyl, n-C16:1) in the cytosol. Phosphatidylserine syntase (n-C16:1) (EC 2.7.8.8), encoded by g.2986.peg.1741.
- H+ + phosphatidylserine (dihexadec-9-enoyl, n-C16:1) → CO2 + phosphatidylethanolamine (dihexadec-9enoyl, n-C16:1) in the cytosol. Phosphatidylserine decarboxylase (n-C16:1) (EC 4.1.1.65), encoded by g.2986.peg.1200.
- 1-hexadec-9-enoyl-sn-glycerol 3-phosphate + H2O → Glycerol 3-phosphate + H+ + Hexadecenoate (n-C16:1) in the cytosol. Lysophospholipase L1 (2-acylglycerophosphotidate, n-C16:1), encoded by g.2986.peg.2992.
- Glycerol 3-phosphate + Octadecanoyl-ACP (n-C18:0ACP) → 1-octadecanoyl-sn-glycerol 3-phosphate + acyl carrier protein in the cytosol. glycerol-3-phosphate acyltransferase (C18:0) (EC 2.3.1.15), encoded by (g.2986.peg.1653) and (g.2986.peg.411 or g.2986.peg.21).
- 1-octadecanoyl-sn-glycerol 3-phosphate + Stearoyl-CoA (n-C18:0CoA) → CoA + 1,2-dioctadecanoyl-sn-glycerol 3-phosphate in the cytosol. stearoyl-1-acylglycerol-3-phosphate O-acyltransferase, encoded by g.2986.peg.519.
- CTP + H+ + 1,2-dioctadecanoyl-sn-glycerol 3-phosphate → CDP-1,2-dioctadecanoylglycerol + Diphosphate in the cytosol. CDP-diacylglycerol synthetase (n-C18:0) (EC 2.7.7.41), encoded by g.2986.peg.372.
- CDP-1,2-dioctadecanoylglycerol + Glycerol 3-phosphate → CMP + H+ + Phosphatidylglycerophosphate (dioctadecanoyl, n-C18:0) in the cytosol. Phosphatidylglycerol synthase (n-C18:0) (EC 2.7.8.5), encoded by g.2986.peg.380.
- H2O + Phosphatidylglycerophosphate (dioctadecanoyl, n-C18:0) → Phosphatidylglycerol (dioctadecanoyl, n-C18:0) + phosphate in the cytosol. phosphatidylglycerol phosphate phosphatase (n-C18:0) (EC 3.1.3.27), encoded by g.2986.peg.2723.
- CDP-1,2-dioctadecanoylglycerol + L-serine → CMP + H+ + phosphatidylserine (dioctadecanoyl, n-C18:0) in the cytosol. Phosphatidylserine syntase (n-C18:0) (EC 2.7.8.8), encoded by g.2986.peg.1741.
- H+ + phosphatidylserine (dioctadecanoyl, n-C18:0) → CO2 + phosphatidylethanolamine (dioctadecanoyl, n-C18:0) in the cytosol. Phosphatidylserine decarboxylase (n-C18:0) (EC 4.1.1.65), encoded by g.2986.peg.1200.
- 1-octadecanoyl-sn-glycerol 3-phosphate + Octadecanoyl-ACP (n-C18:0ACP) → acyl carrier protein + 1,2-dioctadecanoyl-sn-glycerol 3-phosphate in the cytosol. 1-octadecanoyl-sn-glycerol 3-phosphate O-acyltransferase (n-C18:0) (EC 2.3.1.51), encoded by g.2986.peg.519.
- 1-octadecanoyl-sn-glycerol 3-phosphate + H2O → Glycerol 3-phosphate + H+ + octadecanoate (n-C18:0) in the cytosol. Lysophospholipase L1 (2-acylglycerophosphotidate, n-C18:0), encoded by g.2986.peg.2992.
- Glycerol 3-phosphate + cis-octadec-11-enoyl-[acyl-carrier protein] (n-C18:1) → 1-octadec-11-enoyl-sn-glycerol 3-phosphate + acyl carrier protein in the cytosol. glycerol-3-phosphate acyltransferase (C18:1) (EC 2.3.1.15), encoded by (g.2986.peg.1653) and (g.2986.peg.21 or g.2986.peg.411).
- 1-octadec-11-enoyl-sn-glycerol 3-phosphate + cis-octadec-11-enoyl-[acyl-carrier protein] (n-C18:1) → acyl carrier protein + 1,2-dioctadec-11-enoyl-sn-glycerol 3-phosphate in the cytosol. 1-octadec-7-enoyl-sn-glycerol 3-phosphate O-acyltransferase (n-C18:1) (EC 2.3.1.51), encoded by g.2986.peg.519.
- CTP + H+ + 1,2-dioctadec-11-enoyl-sn-glycerol 3-phosphate → CDP-1,2-dioctadec-11-enoylglycerol + Diphosphate in the cytosol. CDP-diacylglycerol synthetase (n-C18:1) (EC 2.7.7.41), encoded by g.2986.peg.372.
- CDP-1,2-dioctadec-11-enoylglycerol + Glycerol 3-phosphate → CMP + H+ + Phosphatidylglycerophosphate (dioctadec-11-enoyl, n-C18:1) in the cytosol. Phosphatidylglycerol synthase (n-C18:1) (EC 2.7.8.5), encoded by g.2986.peg.380.
- H2O + Phosphatidylglycerophosphate (dioctadec-11-enoyl, n-C18:1) → Phosphatidylglycerol (dioctadec-11-enoyl, n-C18:1) + phosphate in the cytosol. phosphatidylglycerol phosphate phosphatase (n-C18:1) (EC 3.1.3.27), encoded by g.2986.peg.2723.
- CDP-1,2-dioctadec-11-enoylglycerol + L-serine → CMP + H+ + phosphatidylserine (dioctadec-11-enoyl, n-C18:1) in the cytosol. Phosphatidylserine syntase (n-C18:1) (EC 2.7.8.8), encoded by g.2986.peg.1741.
- H+ + phosphatidylserine (dioctadec-11-enoyl, n-C18:1) → CO2 + phosphatidylethanolamine (dioctadec-11-enoyl, n-C18:1) in the cytosol. Phosphatidylserine decarboxylase (n-C18:1) (EC 4.1.1.65), encoded by g.2986.peg.1200.
- 1-octadec-11-enoyl-sn-glycerol 3-phosphate + H2O → Glycerol 3-phosphate + H+ + octadecenoate (n-C18:1) in the cytosol. Lysophospholipase L1 (2-acylglycerophosphotidate, n-C18:1), encoded by g.2986.peg.2992.
- fa4coa,Anteiso-C15:0 CoA Anteisopentadecanoyl-CoA + Glycerol 3-phosphate + H+ → 1-anteisopentadecanoyl-sn-glycerol 3-phosphate (12-methyl-tetradecanoyl, anteiso-C15) + CoA in the cytosol. anteisopentadecanoyl-glycerol-3-phosphate O-acyltransferase, encoded by (g.2986.peg.21 or g.2986.peg.411) and (g.2986.peg.1653).
- 1-anteisopentadecanoyl-sn-glycerol 3-phosphate (12-methyl-tetradecanoyl, anteiso-C15) + fa4coa,Anteiso-C15:0 CoA Anteisopentadecanoyl-CoA → CoA + H+ + 1,2-dianteisopentadecanoyl-sn-glycerol 3-phosphate (12-methyl-tetradecanoyl, anteiso-C15) in the cytosol. anteisopentadecanoyl-1-acylglycerol-3-phosphate O-acyltransferase, encoded by g.2986.peg.519.
- CTP + H+ + 1,2-dianteisopentadecanoyl-sn-glycerol 3-phosphate (12-methyl-tetradecanoyl, anteiso-C15) → CDP-1,2-dianteisopentadecanoylglycerol (12-methyl-tetradecanoyl, anteiso-C15) + Diphosphate in the cytosol. anteisopentadecanoyl-phosphatidate cytidylyltransferase, encoded by g.2986.peg.372.
- CDP-1,2-dianteisopentadecanoylglycerol (12-methyl-tetradecanoyl, anteiso-C15) + Glycerol 3-phosphate → CMP + H+ + Phosphatidylglycerophosphate (12-methyl-tetradecanoyl, anteiso-C15) in the cytosol. anteisopentadecanoyl-CDPdiacylglycerolsn-glycerol-3-phosphate 3-phosphatidyltransferase, encoded by g.2986.peg.380.
- H2O + Phosphatidylglycerophosphate (12-methyl-tetradecanoyl, anteiso-C15) → Phosphatidylglycerol (12-methyl-tetradecanoyl, anteiso-C15) + phosphate in the cytosol. anteisopentadecanoyl-Phosphatidylglycerophosphate phosphohydrolase, encoded by g.2986.peg.2723.
- CDP-1,2-dianteisopentadecanoylglycerol (12-methyl-tetradecanoyl, anteiso-C15) + L-serine → CMP + H+ + Phosphatidylserine (12-methyl-tetradecanoyl, anteiso-C15) in the cytosol. anteisopentadecanoyl-CDPdiacylglycerol-serine O-phosphatidyltransferase, encoded by g.2986.peg.1741.
- H+ + Phosphatidylserine (12-methyl-tetradecanoyl, anteiso-C15) → CO2 + Phosphatidylethanolamine (12-methyl-tetradecanoyl, anteiso-C15) in the cytosol. anteisopentadecanoyl-phosphatidylserine decarboxylase, encoded by g.2986.peg.1200.
- fa12coa,Anteiso-C17:0 CoA Anteisoheptadecanoyl-CoA + Glycerol 3-phosphate → 1-anteisoheptadecanoyl-sn-glycerol 3-phosphate (14-methyl-hexadecanoyl, anteiso-C17) + CoA in the cytosol. anteisoheptadecanoyl-glycerol-3-phosphate O-acyltransferase, encoded by (g.2986.peg.1653) and (g.2986.peg.411 or g.2986.peg.21).